De Novo Triacylglycerol Biosynthesis TG(i-22:0/i-13:0/16:0) (SMP0042135, PW043039)

Organism: Homo sapiens
Category: Metabolic

Summary
A triglyceride (TG, triacylglycerol, TAG, or triacylglyceride) is an ester derived from glycerol and three fatty acids. Triglycerides are the main constituents of body fat in humans and other animals, as well as vegetable fat. They are also present in the blood to enable the bidirectional transference of adipose fat and blood glucose from the liver, and are a major component of human skin oils. (Wikipedia) De novo biosynthesis of triglycerides is also known as the phosphatidic acid pathway, and it is mainly associated with the liver and adipose tissue. All membrane-localized enzymes are coloured dark green in the image. First, dihydroxyacetone phosphate (or glycerone phosphate) from glycolysis is used by the cytosolic enzyme glycerol-3-phosphate dehydrogenase [NAD(+)] to synthesize sn-glycerol 3-phosphate. Second, the mitochondrial outer membrane enzyme glycerol-3-phosphate acyltransferase esterifies an acyl-group to the sn-1 position of sn-glycerol 3-phosphate to form 1-acyl-sn-glycerol 3-phosphate (lysophosphatidic acid or LPA). The next three steps are localized to the endoplasmic reticulum membrane. The enzyme 1-acyl-sn-glycerol-3-phosphate acyltransferase converts LPA into phosphatidic acid (1,2-diacyl-sn-glycerol 3-phosphate) by esterifying an acyl-group to the sn-2 position of the glycerol backbone. Next, magnesium-dependent phosphatidate phosphatase catalyzes the conversion of phosphatidic acid into diacylglycerol. Last, the enzyme diacylglycerol O-acyltransferase synthesizes triacylglycerol from diacylglycerol and a fatty acyl-CoA.

Proteins
Glycerol-3-phosphate acyltransferase 1, mitochondrial (GPAM, Q9HCL2); Glycerol-3-phosphate dehydrogenase [NAD(+)], cytoplasmic (GPD1, P21695); 1-acyl-sn-glycerol-3-phosphate acyltransferase alpha (AGPAT1, Q99943); Diacylglycerol O-acyltransferase 1 (DGAT1, O75907); Phosphatidate phosphatase LPIN1 (LPIN1, Q14693)

Metabolites
Coenzyme A; DG(i-22:0/i-13:0/0:0); Dihydroxyacetone phosphate; Glycerol 3-phosphate; Hydrogen Ion; Isodocosanoyl-CoA; Isotridecanoyl-CoA; LPA(i-22:0/0:0); NAD; NADH; PA(i-22:0/i-13:0); Palmityl-CoA; Phosphate; TG(i-22:0/i-13:0/16:0); Water

Steps
1. NADH + Dihydroxyacetone phosphate + Hydrogen Ion => NAD + Glycerol 3-phosphate; catalysed by Glycerol-3-phosphate dehydrogenase [NAD(+)], cytoplasmic (GPD1)
2. Isodocosanoyl-CoA + Glycerol 3-phosphate => Coenzyme A + LPA(i-22:0/0:0); catalysed by Glycerol-3-phosphate acyltransferase 1, mitochondrial (GPAM)
3. LPA(i-22:0/0:0) + Isotridecanoyl-CoA => Coenzyme A + PA(i-22:0/i-13:0); catalysed by 1-acyl-sn-glycerol-3-phosphate acyltransferase alpha (AGPAT1)
4. Water + PA(i-22:0/i-13:0) => DG(i-22:0/i-13:0/0:0) + Phosphate; catalysed by Phosphatidate phosphatase LPIN1 (LPIN1)
5. Palmityl-CoA + DG(i-22:0/i-13:0/0:0) => TG(i-22:0/i-13:0/16:0) + Coenzyme A; catalysed by Diacylglycerol O-acyltransferase 1 (DGAT1)

Linked pathways
Glycolysis via Dihydroxyacetone phosphate

References
PMID 18238778, PMID 21873652, PMID 16214399, PMID 8944226, PMID 24549054, PMID 7772607, PMID 14702039, PMID 17974005